# Microbial metabolism in diverse environments - Sphingobium sp. SYK-6 (part 1 of 2)
KEGG pathway ssy01120
Organism: Sphingobium sp. SYK-6 (Prokaryotes > Bacteria > Alphaproteobacteria > Sphingobium)
Genes are placed on KEGG's reference pathway by orthology. The organism may not use every step.
Class: Pathway map

[Ectoine biosynthesis, aspartate => ectoine (module M00033, complete in this genome)]
1. L-Aspartate <=> 4-Phospho-L-aspartate. ATP + L-Aspartate <=> ADP + 4-Phospho-L-aspartate (R00480, EC 2.7.2.4). Catalysed by aspartate kinase: SLG_08080, lysC (SLG_14580).
2. 4-Phospho-L-aspartate <=> L-Aspartate 4-semialdehyde. L-Aspartate 4-semialdehyde + Orthophosphate + NADP+ <=> 4-Phospho-L-aspartate + NADPH + H+ (R02291, EC 1.2.1.11). Catalysed by aspartate-semialdehyde dehydrogenase: SLG_05170, asd (SLG_23720).
3. L-Aspartate 4-semialdehyde <=> L-2,4-Diaminobutanoate. L-Glutamate + L-Aspartate 4-semialdehyde <=> 2-Oxoglutarate + L-2,4-Diaminobutanoate (R06977, EC 2.6.1.76). Catalysed by diaminobutyrate-2-oxoglutarate transaminase: ectB (SLG_08050).
4. L-2,4-Diaminobutanoate <=> N(gamma)-Acetyldiaminobutyrate. L-2,4-Diaminobutanoate + Acetyl-CoA <=> N(gamma)-Acetyldiaminobutyrate + CoA (R06978, EC 2.3.1.178). Catalysed by L-2,4-diaminobutyric acid acetyltransferase: ectA (SLG_08040).
5. N(gamma)-Acetyldiaminobutyrate <=> Ectoine. N(gamma)-Acetyldiaminobutyrate <=> H2O + Ectoine (R06979, EC 4.2.1.108). Catalysed by L-ectoine synthase: ectC (SLG_08060).

[Pentose phosphate pathway, non-oxidative phase, fructose-6P => ribose-5P (module M00007, complete in this genome)]
1. D-Fructose 6-phosphate + D-Glyceraldehyde 3-phosphate <=> D-Erythrose 4-phosphate + D-Xylulose 5-phosphate (R01067, EC 2.2.1.1). Catalysed by transketolase: SLG_23360.
2. D-Erythrose 4-phosphate + D-Fructose 6-phosphate <=> Sedoheptulose 7-phosphate + D-Glyceraldehyde 3-phosphate. Sedoheptulose 7-phosphate + D-Glyceraldehyde 3-phosphate <=> D-Erythrose 4-phosphate + D-Fructose 6-phosphate (R08575, EC 2.2.1.2). Catalysed by transaldolase: tal (SLG_37260).
3. Sedoheptulose 7-phosphate + D-Glyceraldehyde 3-phosphate <=> D-Ribose 5-phosphate + D-Xylulose 5-phosphate (R01641, EC 2.2.1.1). Catalysed by transketolase: SLG_23360.
4. D-Xylulose 5-phosphate <=> D-Ribulose 5-phosphate. D-Ribulose 5-phosphate <=> D-Xylulose 5-phosphate (R01529, EC 5.1.3.1). Catalysed by ribulose-phosphate 3-epimerase: rpe (SLG_01700).
5. D-Ribulose 5-phosphate <=> D-Ribose 5-phosphate. D-Ribose 5-phosphate <=> D-Ribulose 5-phosphate (R01056, EC 5.3.1.6). Catalysed by ribose 5-phosphate isomerase B: rpiB (SLG_29730).

[Assimilatory nitrate reduction, nitrate => ammonia (module M00531, complete in this genome)]
1. Nitrate <=> Nitrite. Nitrite + Acceptor + H2O <=> Nitrate + Reduced acceptor (R00798, EC 1.7.99.-). Catalysed by assimilatory nitrate reductase catalytic subunit: SLG_27700.
2. Nitrite <=> Ammonia. Ammonia + 3 NAD+ + 2 H2O <=> Nitrite + 3 NADH + 3 H+ (R00787, EC 1.7.1.4). Catalysed by nitrite reductase [NAD(P)H] small subunit: nirD (SLG_27710); nitrite reductase [NAD(P)H] large subunit: nirB (SLG_27720). Alternatively: Ammonia + 3 NADP+ + 2 H2O <=> Nitrite + 3 NADPH + 3 H+ (R00789, EC 1.7.1.4). Catalysed by nitrite reductase [NAD(P)H] small subunit: nirD; nitrite reductase [NAD(P)H] large subunit: nirB.

[Phosphate acetyltransferase-acetate kinase pathway, acetyl-CoA => acetate (module M00579, complete in this genome)]
1. Acetyl-CoA <=> Acetyl phosphate. Acetyl-CoA + Orthophosphate <=> CoA + Acetyl phosphate (R00230, EC 2.3.1.8). Catalysed by phosphate acetyltransferase: SLG_24870.
2. Acetyl phosphate <=> Acetate. ATP + Acetate <=> ADP + Acetyl phosphate (R00315, EC 2.7.2.1). Catalysed by acetate kinase: ackA (SLG_24880).

[CAM (Crassulacean acid metabolism), dark (module M00168, complete in this genome)]
1. Phosphoenolpyruvate + CO2 <=> Oxaloacetate. Orthophosphate + Oxaloacetate <=> H2O + Phosphoenolpyruvate + CO2 (R00345, EC 4.1.1.31). Catalysed by phosphoenolpyruvate carboxylase: ppc (SLG_06270).
2. Oxaloacetate <=> (S)-Malate. (S)-Malate + NAD+ <=> Oxaloacetate + NADH + H+ (R00342, EC 1.1.1.37). Catalysed by malate dehydrogenase: mdh (SLG_00710).

[CAM (Crassulacean acid metabolism), light (module M00169, complete in this genome)]
1. (S)-Malate <=> Pyruvate + CO2. (S)-Malate + NADP+ <=> Pyruvate + CO2 + NADPH + H+ (R00216, EC 1.1.1.40). Catalysed by malate dehydrogenase (oxaloacetate-decarboxylating)(NADP+): maeB (SLG_38170).
2. Pyruvate <=> Phosphoenolpyruvate. ATP + Pyruvate + Orthophosphate <=> AMP + Phosphoenolpyruvate + Diphosphate (R00206, EC 2.7.9.1). Catalysed by pyruvate, orthophosphate dikinase: ppdK (SLG_17310).

[Reductive pentose phosphate cycle (Calvin cycle) (module M00165, partly present)]
1. CO2 + D-Ribulose 1,5-bisphosphate <=> 3-Phospho-D-glycerate. Reaction R00024. No gene is listed for this step.
2. 3-Phospho-D-glycerate <=> 3-Phospho-D-glyceroyl phosphate. ATP + 3-Phospho-D-glycerate <=> ADP + 3-Phospho-D-glyceroyl phosphate (R01512, EC 2.7.2.3). Catalysed by phosphoglycerate kinase: pgk (SLG_23340).
3. 3-Phospho-D-glyceroyl phosphate <=> D-Glyceraldehyde 3-phosphate. D-Glyceraldehyde 3-phosphate + Orthophosphate + NAD+ <=> 3-Phospho-D-glyceroyl phosphate + NADH + H+ (R01061, EC 1.2.1.12). Catalysed by glyceraldehyde 3-phosphate dehydrogenase (phosphorylating): SLG_23350.
4. D-Glyceraldehyde 3-phosphate <=> Glycerone phosphate (R01015, EC 5.3.1.1). Catalysed by triosephosphate isomerase (TIM): tpiA (SLG_25820).
5. D-Glyceraldehyde 3-phosphate + Glycerone phosphate <=> D-Fructose 1,6-bisphosphate. D-Fructose 1,6-bisphosphate <=> Glycerone phosphate + D-Glyceraldehyde 3-phosphate (R01068, EC 4.1.2.13). Catalysed by fructose-bisphosphate aldolase, class I: SLG_23320.
6. D-Fructose 1,6-bisphosphate <=> D-Fructose 6-phosphate. D-Fructose 1,6-bisphosphate + H2O <=> D-Fructose 6-phosphate + Orthophosphate (R00762, EC 3.1.3.11). Catalysed by fructose-1,6-bisphosphatase II / sedoheptulose-1,7-bisphosphatase: glpX (SLG_14390).
7. D-Fructose 6-phosphate + D-Glyceraldehyde 3-phosphate <=> D-Erythrose 4-phosphate + D-Xylulose 5-phosphate. Reaction R01067 (SLG_23360), as in step 1 of module M00007.
8. D-Erythrose 4-phosphate + Glycerone phosphate <=> Sedoheptulose 1,7-bisphosphate. Sedoheptulose 1,7-bisphosphate <=> Glycerone phosphate + D-Erythrose 4-phosphate (R01829, EC 4.1.2.13). Catalysed by fructose-bisphosphate aldolase, class I: SLG_23320.
9. From the product of step 7: D-Erythrose 4-phosphate + D-Fructose 6-phosphate <=> Sedoheptulose 7-phosphate + D-Glyceraldehyde 3-phosphate. Reaction R08575 (tal), as in step 2 of module M00007.
10. From the product of step 8: Sedoheptulose 1,7-bisphosphate <=> Sedoheptulose 7-phosphate. Sedoheptulose 1,7-bisphosphate + H2O <=> Sedoheptulose 7-phosphate + Orthophosphate (R01845, EC 3.1.3.11, 3.1.3.37). Catalysed by fructose-1,6-bisphosphatase II / sedoheptulose-1,7-bisphosphatase: glpX.
11. Sedoheptulose 7-phosphate + D-Glyceraldehyde 3-phosphate <=> D-Ribose 5-phosphate + D-Xylulose 5-phosphate. Reaction R01641 (SLG_23360), as in step 3 of module M00007.
12. D-Ribose 5-phosphate <=> D-Ribulose 5-phosphate. Reaction R01056 (rpiB), as in step 5 of module M00007.
13. From the product of step 11: D-Xylulose 5-phosphate <=> D-Ribulose 5-phosphate. Reaction R01529 (rpe), as in step 4 of module M00007.
14. D-Ribulose 5-phosphate <=> D-Ribulose 1,5-bisphosphate. Reaction R01523. No gene is listed for this step.

[Reductive citrate cycle (Arnon-Buchanan cycle) (module M00173, partly present)]
1. Acetyl-CoA <=> Pyruvate. Reaction R01196 or R10866. No gene is listed for this step.
2. Pyruvate <=> Phosphoenolpyruvate. ATP + Pyruvate + H2O <=> AMP + Phosphoenolpyruvate + Orthophosphate (R00199, EC 2.7.9.2). Catalysed by pyruvate, water dikinase: SLG_06530, SLG_06540, SLG_16880. Alternatively: Reaction R00206 (ppdK), as in step 2 of module M00169.
3. Phosphoenolpyruvate <=> Oxaloacetate. Reaction R00345 (ppc), as in step 1 of module M00168.
4. Oxaloacetate <=> (S)-Malate. Reaction R00342 (mdh), as in step 2 of module M00168.
5. (S)-Malate <=> Fumarate. (S)-Malate <=> Fumarate + H2O (R01082, EC 4.2.1.2). Catalysed by fumarate hydratase, class I: SLG_04850; fumarate hydratase, class II: fumC (SLG_09610).
6. Fumarate <=> Succinate. Quinone + Succinate <=> Hydroquinone + Fumarate (R02164, EC 1.3.5.1). Catalysed by succinate dehydrogenase flavoprotein subunit: sdhA (SLG_11950); succinate dehydrogenase iron-sulfur subunit: sdhB (SLG_00660); succinate dehydrogenase cytochrome b subunit: sdhC (SLG_11930); succinate dehydrogenase membrane anchor subunit: sdhD (SLG_11940).
7. Succinate <=> Succinyl-CoA. ATP + Succinate + CoA <=> ADP + Orthophosphate + Succinyl-CoA (R00405, EC 6.2.1.5). Catalysed by succinyl-CoA synthetase alpha subunit: sucD (SLG_00720); succinyl-CoA synthetase beta subunit: sucC (SLG_32000).
8. Succinyl-CoA <=> 2-Oxoglutarate. Reaction R01197. No gene is listed for this step.
9. 2-Oxoglutarate <=> Isocitrate. Isocitrate + NADP+ <=> 2-Oxoglutarate + CO2 + NADPH + H+ (R00267, EC 1.1.1.42). Catalysed by isocitrate dehydrogenase: icd (SLG_15400).
10. Isocitrate <=> cis-Aconitate. Isocitrate <=> cis-Aconitate + H2O (R01900, EC 4.2.1.3). Catalysed by aconitate hydratase: SLG_11220, acnA (SLG_37460).
11. cis-Aconitate <=> Citrate. Citrate <=> cis-Aconitate + H2O (R01325, EC 4.2.1.3). Catalysed by aconitate hydratase: SLG_11220, acnA.
12. Citrate <=> (3S)-Citryl-CoA. Reaction R01322. No gene is listed for this step.
13. (3S)-Citryl-CoA <=> Oxaloacetate + Acetyl-CoA. Reaction R00354. No gene is listed for this step.

[Pentose phosphate pathway (Pentose phosphate cycle) (module M00004, partly present)]
1. beta-D-Glucose 6-phosphate <=> D-Glucono-1,5-lactone 6-phosphate. beta-D-Glucose 6-phosphate + NADP+ <=> D-Glucono-1,5-lactone 6-phosphate + NADPH + H+ (R02736, EC 1.1.1.363, 1.1.1.49). Catalysed by glucose-6-phosphate 1-dehydrogenase: zwf (SLG_32080). Alternatively: beta-D-Glucose 6-phosphate + NAD+ <=> D-Glucono-1,5-lactone 6-phosphate + NADH + H+ (R10907, EC 1.1.1.363). Catalysed by glucose-6-phosphate 1-dehydrogenase: zwf.
2. D-Glucono-1,5-lactone 6-phosphate <=> 6-Phospho-D-gluconate. Reaction R02035. No gene is listed for this step.
3. 6-Phospho-D-gluconate <=> D-Ribulose 5-phosphate. Reaction R01528 or R10221. No gene is listed for this step.
4. D-Ribulose 5-phosphate <=> D-Xylulose 5-phosphate. Reaction R01529 (rpe), as in step 4 of module M00007.
5. From the product of step 3: D-Ribulose 5-phosphate <=> D-Ribose 5-phosphate. Reaction R01056 (rpiB), as in step 5 of module M00007.
6. D-Ribose 5-phosphate + D-Xylulose 5-phosphate <=> Sedoheptulose 7-phosphate + D-Glyceraldehyde 3-phosphate. Reaction R01641 (SLG_23360), as in step 3 of module M00007.
7. Sedoheptulose 7-phosphate + D-Glyceraldehyde 3-phosphate <=> D-Erythrose 4-phosphate + D-Fructose 6-phosphate. Reaction R08575 (tal), as in step 2 of module M00007.
8. D-Erythrose 4-phosphate + D-Xylulose 5-phosphate <=> D-Fructose 6-phosphate + D-Glyceraldehyde 3-phosphate. Reaction R01067 (SLG_23360), as in step 1 of module M00007.
9. D-Fructose 6-phosphate <=> alpha-D-Glucose 6-phosphate. alpha-D-Glucose 6-phosphate <=> D-Fructose 6-phosphate (R13199, EC 5.3.1.9). Catalysed by glucose-6-phosphate isomerase: pgi (SLG_24770).
10. alpha-D-Glucose 6-phosphate <=> beta-D-Glucose 6-phosphate (R02739, EC 5.3.1.9). Catalysed by glucose-6-phosphate isomerase: pgi.

[Formaldehyde assimilation, serine pathway (module M00346, partly present)]
1. Glycine <=> L-Serine. 5,10-Methylenetetrahydrofolate + Glycine + H2O <=> Tetrahydrofolate + L-Serine (R00945, EC 2.1.2.1). Catalysed by glycine hydroxymethyltransferase: glyA (SLG_29740).
2. L-Serine <=> Hydroxypyruvate. L-Serine + Glyoxylate <=> Hydroxypyruvate + Glycine (R00588, EC 2.6.1.45). Catalysed by alanine-glyoxylate transaminase / serine-glyoxylate transaminase / serine-pyruvate transaminase: SLG_07590.
3. Hydroxypyruvate <=> D-Glycerate. D-Glycerate + NAD+ <=> Hydroxypyruvate + NADH + H+ (R01388, EC 1.1.1.26, 1.1.1.29). Catalysed by glyoxylate reductase: SLG_32150; glycerate dehydrogenase: SLG_03630.
4. D-Glycerate <=> 2-Phospho-D-glycerate. D-Glycerate + ATP <=> 2-Phospho-D-glycerate + ADP (R08572, EC 2.7.1.165). Catalysed by glycerate 2-kinase: SLG_03640.
5. 2-Phospho-D-glycerate <=> Phosphoenolpyruvate. 2-Phospho-D-glycerate <=> Phosphoenolpyruvate + H2O (R00658, EC 4.2.1.11). Catalysed by enolase 1/2/3: eno (SLG_24020).
6. Phosphoenolpyruvate <=> Oxaloacetate. Reaction R00345 (ppc), as in step 1 of module M00168.
7. Oxaloacetate <=> (S)-Malate. Reaction R00342 (mdh), as in step 2 of module M00168.
8. (S)-Malate <=> L-Malyl-CoA. Reaction R01256. No gene is listed for this step.
9. L-Malyl-CoA <=> Glyoxylate. Reaction R00473. No gene is listed for this step.
10. Glyoxylate <=> Glycine. Reaction R00588 (SLG_07590), as in step 2 of module M00346.

[Ethylmalonyl pathway (module M00373, partly present)]
1. Acetyl-CoA <=> Acetoacetyl-CoA. 2 Acetyl-CoA <=> CoA + Acetoacetyl-CoA (R00238, EC 2.3.1.9). Catalysed by acetyl-CoA C-acetyltransferase: SLG_21370, SLG_24630, SLG_24730, SLG_31440.
2. Acetoacetyl-CoA <=> (R)-3-Hydroxybutanoyl-CoA. (R)-3-Hydroxybutanoyl-CoA + NADP+ <=> Acetoacetyl-CoA + NADPH + H+ (R01977, EC 1.1.1.36). Catalysed by acetoacetyl-CoA reductase: SLG_38730.
3. (R)-3-Hydroxybutanoyl-CoA <=> Crotonoyl-CoA. Reaction R03027. No gene is listed for this step.
4. Crotonoyl-CoA <=> (2S)-Ethylmalonyl-CoA. Reaction R09291. No gene is listed for this step.
5. (2S)-Ethylmalonyl-CoA <=> (2R)-Ethylmalonyl-CoA (R09979, EC 5.1.99.1). Catalysed by methylmalonyl-CoA/ethylmalonyl-CoA epimerase: SLG_24720.
6. (2R)-Ethylmalonyl-CoA <=> (2S)-Methylsuccinyl-CoA. Reaction R09292. No gene is listed for this step.
7. (2S)-Methylsuccinyl-CoA <=> 2-Methylfumaryl-CoA. Reaction R09293. No gene is listed for this step.
8. 2-Methylfumaryl-CoA <=> L-erythro-3-Methylmalyl-CoA. Reaction R05076. No gene is listed for this step.
9. L-erythro-3-Methylmalyl-CoA <=> Propanoyl-CoA + Glyoxylate. Reaction R00934. No gene is listed for this step.
10. Glyoxylate <=> L-Malyl-CoA. Reaction R00473. No gene is listed for this step.
11. L-Malyl-CoA <=> (S)-Malate. L-Malyl-CoA + H2O <=> (S)-Malate + CoA (R10612, EC 3.1.2.30). Catalysed by (3S)-malyl-CoA thioesterase: SLG_14830.
12. From the product of step 9: Propanoyl-CoA <=> (S)-Methylmalonyl-CoA. ATP + Propanoyl-CoA + HCO3- <=> ADP + Orthophosphate + (S)-Methylmalonyl-CoA (R01859, EC 6.4.1.3). Catalysed by propionyl-CoA carboxylase alpha subunit: pccA (SLG_24670); propionyl-CoA carboxylase beta subunit: pccB (SLG_24740).
13. (S)-Methylmalonyl-CoA <=> (R)-Methylmalonyl-CoA. (R)-Methylmalonyl-CoA <=> (S)-Methylmalonyl-CoA (R02765, EC 5.1.99.1). Catalysed by methylmalonyl-CoA/ethylmalonyl-CoA epimerase: SLG_24720.
14. (R)-Methylmalonyl-CoA <=> Succinyl-CoA (R00833, EC 5.4.99.2). Catalysed by methylmalonyl-CoA mutase: SLG_24700.

[Xylene degradation, xylene => methylbenzoate (module M00537, partly present)]
1. p-Xylene <=> 4-Methylbenzyl alcohol. Reaction R05288. No gene is listed for this step.
2. 4-Methylbenzyl alcohol <=> p-Tolualdehyde. 4-Methylbenzyl alcohol + NAD+ <=> p-Tolualdehyde + NADH + H+ (R05282, EC 1.1.1.90). Catalysed by aryl-alcohol dehydrogenase: SLG_09420, SLG_24930.
3. p-Tolualdehyde <=> Toluate. p-Tolualdehyde + NADP+ + H2O <=> Toluate + NADPH + H+ (R05289, EC 1.2.1.28). Catalysed by benzaldehyde dehydrogenase (NAD): ligV (SLG_07060).
4. New starting compound: o-Xylene <=> 2-Methylbenzyl alcohol. Reaction R05442. No gene is listed for this step.
5. 2-Methylbenzyl alcohol <=> 2-Methylbenzaldehyde. 2-Methylbenzyl alcohol + NAD+ <=> 2-Methylbenzaldehyde + NADH + H+ (R05348, EC 1.1.1.90). Catalysed by aryl-alcohol dehydrogenase: SLG_09420, SLG_24930.
6. 2-Methylbenzaldehyde <=> o-Toluate. 2-Methylbenzaldehyde + NADP+ + H2O <=> o-Toluate + NADPH + H+ (R05663, EC 1.2.1.28). Catalysed by benzaldehyde dehydrogenase (NAD): ligV.
7. New starting compound: m-Xylene <=> 3-Methylbenzyl alcohol. Reaction R05443. No gene is listed for this step.
8. 3-Methylbenzyl alcohol <=> 3-Methylbenzaldehyde. 3-Methylbenzyl alcohol + NAD+ <=> 3-Methylbenzaldehyde + NADH + H+ (R05347, EC 1.1.1.90). Catalysed by aryl-alcohol dehydrogenase: SLG_09420, SLG_24930.
9. 3-Methylbenzaldehyde <=> m-Methylbenzoate. 3-Methylbenzaldehyde + NADP+ + H2O <=> m-Methylbenzoate + NADPH + H+ (R05664, EC 1.2.1.28). Catalysed by benzaldehyde dehydrogenase (NAD): ligV.

[Assimilatory sulfate reduction, sulfate => H2S (module M00176, partly present)]
1. Sulfate <=> Adenylyl sulfate. ATP + Sulfate <=> Diphosphate + Adenylyl sulfate (R00529, EC 2.7.7.4). Catalysed by bifunctional enzyme CysN/CysC: cysNC (SLG_22430); sulfate adenylyltransferase subunit 2: cysD (SLG_22440).
2. Adenylyl sulfate <=> 3'-Phosphoadenylyl sulfate. ATP + Adenylyl sulfate <=> ADP + 3'-Phosphoadenylyl sulfate (R00509, EC 2.7.1.25). Catalysed by bifunctional enzyme CysN/CysC: cysNC.
3. 3'-Phosphoadenylyl sulfate <=> Sulfite. Thioredoxin + 3'-Phosphoadenylyl sulfate <=> Thioredoxin disulfide + Sulfite + Adenosine 3',5'-bisphosphate (R02021, EC 1.8.4.8). Catalysed by phosphoadenosine phosphosulfate reductase: cysH (SLG_32310).
4. Sulfite <=> Hydrogen sulfide. Hydrogen sulfide + 3 NADP+ + 3 H2O <=> Sulfite + 3 NADPH + 3 H+ (R00858, EC 1.8.1.2). Catalysed by sulfite reductase (NADPH) hemoprotein beta-component: SLG_32290.

[Entner-Doudoroff pathway, glucose-6P => glyceraldehyde-3P + pyruvate (module M00008, partly present)]
1. beta-D-Glucose 6-phosphate <=> D-Glucono-1,5-lactone 6-phosphate. Reaction R02736 (zwf), as in step 1 of module M00004.
2. D-Glucono-1,5-lactone 6-phosphate <=> 6-Phospho-D-gluconate. Reaction R02035. No gene is listed for this step.
3. 6-Phospho-D-gluconate <=> 2-Dehydro-3-deoxy-6-phospho-D-gluconate. 6-Phospho-D-gluconate <=> 2-Dehydro-3-deoxy-6-phospho-D-gluconate + H2O (R02036, EC 4.2.1.12). Catalysed by phosphogluconate dehydratase: edd (SLG_32090).
4. 2-Dehydro-3-deoxy-6-phospho-D-gluconate <=> D-Glyceraldehyde 3-phosphate + Pyruvate (R05605, EC 4.1.2.14). Catalysed by 2-dehydro-3-deoxyphosphogluconate aldolase / (4S)-4-hydroxy-2-oxoglutarate aldolase: SLG_32110.

[Toluene degradation, toluene => benzoate (module M00538, partly present)]
1. Toluene <=> Benzyl alcohol. Reaction R02550. No gene is listed for this step.
2. Benzyl alcohol <=> Benzaldehyde. Benzyl alcohol + NAD+ <=> Benzaldehyde + NADH + H+ (R01763, EC 1.1.1.90). Catalysed by aryl-alcohol dehydrogenase: SLG_09420, SLG_24930.
3. Benzaldehyde <=> Benzoate. Benzaldehyde + NAD+ + H2O <=> Benzoate + NADH + H+ (R01419, EC 1.2.1.28). Catalysed by benzaldehyde dehydrogenase (NAD): ligV.

[Dimethylsulfoniopropionate (DMSP) degradation, demethylation pathway, DMSP => methanethiol (module M00990, partly present)]
1. S,S-Dimethyl-beta-propiothetin <=> 3-(Methylthio)propanoate. Reaction R10333. No gene is listed for this step.
2. 3-(Methylthio)propanoate <=> 3-(Methylthio)propanoyl-CoA. Reaction R10820. No gene is listed for this step.
3. 3-(Methylthio)propanoyl-CoA <=> 3-(Methylthio)acryloyl-CoA. 3-(Methylthio)propanoyl-CoA + Acceptor <=> 3-(Methylthio)acryloyl-CoA + Reduced acceptor (R11130, EC 1.3.99.41). Catalysed by 3-(methylsulfanyl)propanoyl-CoA dehydrogenase: SLG_05600, SLG_13500.
4. 3-(Methylthio)acryloyl-CoA <=> Methanethiol + Acetaldehyde. 3-(Methylthio)acryloyl-CoA + 2 H2O <=> Acetaldehyde + Methanethiol + CoA + CO2 (R10936, EC 4.2.1.155). Catalysed by (methylthio)acryloyl-CoA hydratase: SLG_07670, SLG_35020.

[Further reactions]
  Acetyl-CoA <=> Malonyl-CoA. ATP + Acetyl-CoA + HCO3- <=> ADP + Orthophosphate + Malonyl-CoA (R00742, EC 6.4.1.2). Catalysed by acetyl-CoA carboxylase, biotin carboxylase subunit: SLG_06510, accC (SLG_16270); acetyl-CoA carboxylase carboxyl transferase subunit alpha: accA (SLG_17810); acetyl-CoA carboxylase carboxyl transferase subunit beta: accD (SLG_13680); acetyl-CoA carboxylase biotin carboxyl carrier protein: SLG_06520, accB (SLG_16280).
  3-Hydroxypropionyl-CoA <=> Propenoyl-CoA. 3-Hydroxypropionyl-CoA <=> Propenoyl-CoA + H2O (R03045, EC 4.2.1.17). Catalysed by enoyl-CoA hydratase: SLG_15980; 3-hydroxyacyl-CoA dehydrogenase / enoyl-CoA hydratase / 3-hydroxybutyryl-CoA epimerase: fadJ (SLG_21380).
  Crotonoyl-CoA <=> (S)-3-Hydroxybutanoyl-CoA. (S)-3-Hydroxybutanoyl-CoA <=> Crotonoyl-CoA + H2O (R03026, EC 4.2.1.17). Catalysed by enoyl-CoA hydratase: SLG_15980; 3-hydroxyacyl-CoA dehydrogenase / enoyl-CoA hydratase / 3-hydroxybutyryl-CoA epimerase: fadJ.
  (S)-3-Hydroxybutanoyl-CoA <=> Acetoacetyl-CoA. (S)-3-Hydroxybutanoyl-CoA + NAD+ <=> Acetoacetyl-CoA + NADH + H+ (R01975, EC 1.1.1.35). Catalysed by 3-hydroxyacyl-CoA dehydrogenase / enoyl-CoA hydratase / 3-hydroxybutyryl-CoA epimerase: fadJ.
  2-Hydroxymuconate <=> gamma-Oxalocrotonate (R03966, EC 5.3.2.6). Catalysed by 4-oxalocrotonate tautomerase: SLG_11600.
  2-Hydroxy-5-methyl-cis,cis-muconate <=> 2-Oxo-5-methyl-cis-muconate (R05389, EC 5.3.2.6). Catalysed by 4-oxalocrotonate tautomerase: SLG_11600.
  Oxaloacetate + Acetyl-CoA <=> Citrate. Citrate + CoA <=> Acetyl-CoA + H2O + Oxaloacetate (R00351, EC 2.3.3.1). Catalysed by citrate synthase: gltA (SLG_25260).
  Isocitrate <=> Oxalosuccinate. Isocitrate + NADP+ <=> Oxalosuccinate + NADPH + H+ (R01899, EC 1.1.1.42). Catalysed by isocitrate dehydrogenase: icd.
  Oxalosuccinate <=> 2-Oxoglutarate. Oxalosuccinate <=> 2-Oxoglutarate + CO2 (R00268, EC 1.1.1.42). Catalysed by isocitrate dehydrogenase: icd.
  2-Oxoglutarate <=> L-Glutamate. L-Glutamate + NADP+ + H2O <=> 2-Oxoglutarate + Ammonia + NADPH + H+ (R00248, EC 1.4.1.13). Catalysed by glutamate synthase (NADPH) large chain: gltB (SLG_29300); glutamate synthase (NADPH) small chain: gltD (SLG_29280).
  5-Aminopentanoate <=> 5-Oxopentanoate. 5-Aminopentanoate + 2-Oxoglutarate <=> 5-Oxopentanoate + L-Glutamate (R02274, EC 2.6.1.48). Catalysed by 4-aminobutyrate aminotransferase / (S)-3-amino-2-methylpropionate transaminase / 5-aminovalerate transaminase: gabT (SLG_31160).
  5-Oxopentanoate <=> Glutarate. 5-Oxopentanoate + NAD+ + H2O <=> Glutarate + NADH + H+ (R02401, EC 1.2.1.20). Catalysed by succinate-semialdehyde dehydrogenase / glutarate-semialdehyde dehydrogenase: gabD (SLG_12190), SLG_12800, gabD (SLG_31150), SLG_34940.
  Delta1-Piperideine-2-carboxylate <=> L-Pipecolate. L-Pipecolate + NADP+ <=> Delta1-Piperideine-2-carboxylate + NADPH + H+ (R02203, EC 1.5.1.21). Catalysed by delta1-piperideine-2-carboxylate reductase: SLG_18160.
  2-Oxoadipate <=> (R)-2-Hydroxyglutarate. 2-Oxoadipate + Oxygen <=> (R)-2-Hydroxyglutarate + CO2 (R13011, EC 1.13.11.93). Catalysed by 2-oxoadipate dioxygenase/decarboxylase: SLG_09900.
  trans-Cinnamate <=> cis-3-(3-Carboxyethenyl)-3,5-cyclohexadiene-1,2-diol. trans-Cinnamate + Oxygen + NADH + H+ <=> cis-3-(3-Carboxyethenyl)-3,5-cyclohexadiene-1,2-diol + NAD+ (R06783, EC 1.14.12.19). Catalysed by 3-phenylpropionate/trans-cinnamate dioxygenase ferredoxin reductase component: SLG_18830.
  2-(1,2-Epoxy-1,2-dihydrophenyl)acetyl-CoA <=> 2-Oxepin-2(3H)-ylideneacetyl-CoA (R09837, EC 5.3.3.18). Catalysed by 2-(1,2-epoxy-1,2-dihydrophenyl)acetyl-CoA isomerase: SLG_24710.
  3-Oxo-5,6-dehydrosuberyl-CoA <=> 5-Carboxy-2-pentenoyl-CoA. 3-Oxo-5,6-dehydrosuberyl-CoA + CoA <=> 5-Carboxy-2-pentenoyl-CoA + Acetyl-CoA (R09839, EC 2.3.1.223). Catalysed by 2-(1,2-epoxy-1,2-dihydrophenyl)acetyl-CoA isomerase: SLG_24710.
  5-Carboxy-2-pentenoyl-CoA <=> (3S)-3-Hydroxyadipyl-CoA. 5-Carboxy-2-pentenoyl-CoA + H2O <=> (3S)-3-Hydroxyadipyl-CoA (R06942, EC 4.2.1.17). Catalysed by enoyl-CoA hydratase: SLG_15980; 3-hydroxyacyl-CoA dehydrogenase / enoyl-CoA hydratase / 3-hydroxybutyryl-CoA epimerase: fadJ.
  (3S)-3-Hydroxyadipyl-CoA <=> 3-Oxoadipyl-CoA. (3S)-3-Hydroxyadipyl-CoA + NAD+ <=> 3-Oxoadipyl-CoA + NADH + H+ (R06941, EC 1.1.1.157, 1.1.1.35). Catalysed by 3-hydroxybutyryl-CoA dehydrogenase: paaH (SLG_03210); 3-hydroxyacyl-CoA dehydrogenase / enoyl-CoA hydratase / 3-hydroxybutyryl-CoA epimerase: fadJ.
  3-Oxoadipyl-CoA <=> Succinyl-CoA. Succinyl-CoA + Acetyl-CoA <=> CoA + 3-Oxoadipyl-CoA (R00829, EC 2.3.1.174). Catalysed by 3-oxoadipyl-CoA thiolase: pcaF (SLG_28040).
  Benzoate <=> (1R,6S)-1,6-Dihydroxycyclohexa-2,4-diene-1-carboxylate. Benzoate + NADH + H+ + Oxygen <=> (1R,6S)-1,6-Dihydroxycyclohexa-2,4-diene-1-carboxylate + NAD+ (R05621, EC 1.14.12.10). Catalysed by benzoate/toluate 1,2-dioxygenase subunit alpha: SLG_16640; benzoate/toluate 1,2-dioxygenase subunit beta: SLG_16650.
  Toluate <=> cis-1,2-Dihydroxy-4-methylcyclohexa-3,5-diene-1-carboxylate. Toluate + Oxygen + NADH + H+ <=> cis-1,2-Dihydroxy-4-methylcyclohexa-3,5-diene-1-carboxylate + NAD+ (R05290, EC 1.14.12.-). Catalysed by benzoate/toluate 1,2-dioxygenase subunit alpha: SLG_16640; benzoate/toluate 1,2-dioxygenase subunit beta: SLG_16650.
  o-Toluate <=> 1,2-Dihydroxy-6-methylcyclohexa-3,5-dienecarboxylate. o-Toluate + Oxygen + NADH + H+ <=> 1,2-Dihydroxy-6-methylcyclohexa-3,5-dienecarboxylate + NAD+ (R05428, EC 1.14.12.-). Catalysed by benzoate/toluate 1,2-dioxygenase subunit alpha: SLG_16640; benzoate/toluate 1,2-dioxygenase subunit beta: SLG_16650.
  m-Methylbenzoate <=> 1,6-Dihydroxy-5-methylcyclohexa-2,4-dienecarboxylate. m-Methylbenzoate + NADH + Oxygen + H+ <=> 1,6-Dihydroxy-5-methylcyclohexa-2,4-dienecarboxylate + NAD+ (R05665, EC 1.14.12.-). Catalysed by benzoate/toluate 1,2-dioxygenase subunit alpha: SLG_16640; benzoate/toluate 1,2-dioxygenase subunit beta: SLG_16650.
  Acetate <=> Acetyl-CoA. ATP + Acetate + CoA <=> AMP + Diphosphate + Acetyl-CoA (R00235, EC 6.2.1.1). Catalysed by acetyl-CoA synthetase: acs (SLG_00120).
  Formate + Tetrahydrofolate <=> 10-Formyltetrahydrofolate. Tetrahydrofolate + Formate + ATP <=> ADP + Orthophosphate + 10-Formyltetrahydrofolate (R00943, EC 6.3.4.3). Catalysed by formate--tetrahydrofolate ligase: ligH (SLG_12760).
  10-Formyltetrahydrofolate <=> 5,10-Methenyltetrahydrofolate. 5,10-Methenyltetrahydrofolate + H2O <=> 10-Formyltetrahydrofolate + H+ (R01655, EC 3.5.4.9). Catalysed by methylenetetrahydrofolate dehydrogenase (NADP+) / methenyltetrahydrofolate cyclohydrolase: folD (SLG_03300), folD (SLG_20320).
  5,10-Methenyltetrahydrofolate <=> 5,10-Methylenetetrahydrofolate. 5,10-Methylenetetrahydrofolate + NADP+ <=> 5,10-Methenyltetrahydrofolate + NADPH (R01220, EC 1.5.1.5). Catalysed by methylenetetrahydrofolate dehydrogenase (NADP+) / methenyltetrahydrofolate cyclohydrolase: folD.
  5,10-Methylenetetrahydrofolate <=> 5-Methyltetrahydrofolate. 5-Methyltetrahydrofolate + NAD+ <=> 5,10-Methylenetetrahydrofolate + NADH + H+ (R07168, EC 1.5.1.54). Catalysed by methylenetetrahydrofolate reductase (NADH): metF (SLG_12750).
  (2R)-O-Phospho-3-sulfolactate <=> (2R)-3-Sulfolactate. (2R)-O-Phospho-3-sulfolactate + H2O <=> (2R)-3-Sulfolactate + Orthophosphate (R05789, EC 3.1.3.71). Catalysed by 2-phosphosulfolactate phosphatase: SLG_05240.
  (2R)-3-Sulfolactate <=> 3-Sulfopyruvate. (2R)-3-Sulfolactate + NAD+ <=> 3-Sulfopyruvate + NADH + H+ (R07136, EC 1.1.1.37). Catalysed by malate dehydrogenase: mdh.
  2-Hydroxy-5-carboxymethylmuconate semialdehyde <=> 5-Carboxymethyl-2-hydroxymuconate. 2-Hydroxy-5-carboxymethylmuconate semialdehyde + NAD+ + H2O <=> 5-Carboxymethyl-2-hydroxymuconate + NADH + H+ (R04418, EC 1.1.1.312). Catalysed by 2-hydroxy-4-carboxymuconate semialdehyde hemiacetal dehydrogenase: ligC (SLG_12490).
  3-Oxopropanoate <=> Acetyl-CoA. 3-Oxopropanoate + CoA + NAD+ <=> Acetyl-CoA + CO2 + NADH + H+ (R00705, EC 1.2.1.18, 1.2.1.27). Catalysed by malonate-semialdehyde dehydrogenase (acetylating) / methylmalonate-semialdehyde dehydrogenase: mmsA (SLG_28150).
  3-Oxopropanoate <=> Acetyl-CoA. 3-Oxopropanoate + CoA + NADP+ <=> Acetyl-CoA + CO2 + NADPH + H+ (R00706, EC 1.2.1.18). Catalysed by malonate-semialdehyde dehydrogenase (acetylating) / methylmalonate-semialdehyde dehydrogenase: mmsA.
  D-Fructose 6-phosphate <=> D-Fructose 1,6-bisphosphate. ATP + D-Fructose 6-phosphate <=> ADP + D-Fructose 1,6-bisphosphate (R00756, EC 2.7.1.11). Catalysed by 6-phosphofructokinase 2: SLG_20410.
  Oxaloacetate <=> Phosphoenolpyruvate. ATP + Oxaloacetate <=> ADP + Phosphoenolpyruvate + CO2 (R00341, EC 4.1.1.49). Catalysed by phosphoenolpyruvate carboxykinase (ATP): pckA (SLG_14800).
  2-Oxo-2,3-dihydrofuran-5-acetate <=> 3-Oxoadipate. 2-Oxo-2,3-dihydrofuran-5-acetate + H2O <=> 3-Oxoadipate (R02991, EC 3.1.1.24). Catalysed by 3-oxoadipate enol-lactonase: SLG_27270, SLG_31270.
  Phthalate <=> cis-4,5-Dihydroxycyclohexa-1(6),2-diene-1,2-dicarboxylate. Phthalate + Oxygen + NADH + H+ <=> cis-4,5-Dihydroxycyclohexa-1(6),2-diene-1,2-dicarboxylate + NAD+ (R03630, EC 1.14.12.7). Catalysed by phthalate 4,5-dioxygenase: SLG_07580, SLG_19120, SLG_34970.
  (Z)-But-2-ene-1,2,3-tricarboxylate <=> (2S,3R)-3-Hydroxybutane-1,2,3-tricarboxylate. (2S,3R)-3-Hydroxybutane-1,2,3-tricarboxylate <=> (Z)-But-2-ene-1,2,3-tricarboxylate + H2O (R04425, EC 4.2.1.99). Catalysed by aconitate hydratase A / 2-methylisocitrate dehydratase: SLG_11220, acnA.
  Acetaldehyde <=> Acetate. Acetaldehyde + NAD+ + H2O <=> Acetate + NADH + H+ (R00710, EC 1.2.1.3). Catalysed by aldehyde dehydrogenase (NAD+): SLG_07270, SLG_12020, SLG_20400, SLG_27920, SLG_28320; alcohol / (R,R)-butanediol / aldehyde dehydrogenase: adh (SLG_34750).
  Acetate <=> Acetyl-CoA. ATP + Acetate + CoA <=> ADP + Acetyl-CoA + Orthophosphate (R00229, EC 6.2.1.13). Catalysed by acetate---CoA ligase (ADP-forming): SLG_07660, ferA (SLG_25020), SLG_35010.
  Acetaldehyde <=> Acetate. Acetaldehyde + NADP+ + H2O <=> Acetate + NADPH + H+ (R00711, EC 1.2.1.-). Catalysed by aldehyde dehydrogenase: SLG_27210, SLG_p_00680.
  Glycolate <=> Glyoxylate. Glycolate + Oxygen <=> Glyoxylate + Hydrogen peroxide (R00475, EC 1.1.3.15). Catalysed by glycolate dehydrogenase FAD-linked subunit: glcD (SLG_34810); glycolate dehydrogenase FAD-binding subunit: glcE (SLG_34800); glycolate dehydrogenase iron-sulfur subunit: glcF (SLG_34790).
  Glycolate <=> Glyoxylate. Glycolate + Acceptor <=> Glyoxylate + Reduced acceptor (R00476, EC 1.1.99.14). Catalysed by glycolate dehydrogenase FAD-linked subunit: glcD; glycolate dehydrogenase FAD-binding subunit: glcE; glycolate dehydrogenase iron-sulfur subunit: glcF.
  Glycolate <=> Glyoxylate. Glycolate + NAD+ <=> Glyoxylate + NADH + H+ (R00717, EC 1.1.1.26, 1.1.1.29). Catalysed by glyoxylate reductase: SLG_32150; glycerate dehydrogenase: SLG_03630.
  Fumarate + Acetoacetate <=> 4-Fumarylacetoacetate. Acetoacetate + Fumarate <=> 4-Fumarylacetoacetate + H2O (R01364, EC 3.7.1.2). Catalysed by fumarylacetoacetase: SLG_06380, SLG_28580.
  (S)-Malate <=> Glyoxylate. (S)-Malate + CoA <=> Acetyl-CoA + H2O + Glyoxylate (R00472, EC 2.3.3.9). Catalysed by malate synthase: glcB (SLG_02210).
  Pyruvate <=> Phosphoenolpyruvate. ATP + Pyruvate <=> ADP + Phosphoenolpyruvate (R00200, EC 2.7.1.40). Catalysed by pyruvate kinase: pyk (SLG_05190).
  Phosphonoacetaldehyde <=> Acetaldehyde. Phosphonoacetaldehyde + H2O <=> Acetaldehyde + Orthophosphate (R00747, EC 3.11.1.1). Catalysed by phosphonoacetaldehyde hydrolase: phnX (SLG_17040).
  Pyruvate <=> Acetyl-CoA. Pyruvate + CoA + NAD+ <=> Acetyl-CoA + CO2 + NADH + H+ (R00209, EC 1.2.1.104). Catalysed by pyruvate dehydrogenase E1 component subunit alpha: pdhA (SLG_18960), pdhA (SLG_24000); pyruvate dehydrogenase E1 component subunit beta: pdhB (SLG_18970), pdhB (SLG_23990); pyruvate dehydrogenase E1 component: SLG_11810; dihydrolipoyl dehydrogenase: pdhD (SLG_00750), lpd (SLG_09680), pdhD (SLG_36250); pyruvate dehydrogenase E2 component (dihydrolipoyllysine-residue acetyltransferase): SLG_18980, pdhC (SLG_36230).
  Succinate semialdehyde <=> Succinate. Succinate semialdehyde + NAD+ + H2O <=> Succinate + NADH + H+ (R00713, EC 1.2.1.16). Catalysed by succinate-semialdehyde dehydrogenase / glutarate-semialdehyde dehydrogenase: gabD, SLG_12800, SLG_34940.
  Succinate semialdehyde <=> Succinate. Succinate semialdehyde + NADP+ + H2O <=> Succinate + NADPH + H+ (R00714, EC 1.2.1.16, 1.2.1.79). Catalysed by succinate-semialdehyde dehydrogenase / glutarate-semialdehyde dehydrogenase: gabD, SLG_12800, SLG_34940.
  (S)-3-Hydroxybutanoyl-CoA <=> Acetoacetyl-CoA. (S)-3-Hydroxybutanoyl-CoA + NADP+ <=> Acetoacetyl-CoA + NADPH + H+ (R01976, EC 1.1.1.157). Catalysed by 3-hydroxybutyryl-CoA dehydrogenase: paaH.
  L-Glutamate <=> L-Glutamine. 2 L-Glutamate + NADP+ <=> L-Glutamine + 2-Oxoglutarate + NADPH + H+ (R00114, EC 1.4.1.13). Catalysed by glutamate synthase (NADPH) large chain: gltB; glutamate synthase (NADPH) small chain: gltD.
  L-Glutamate <=> 2-Oxoglutarate. L-Glutamate + NAD+ + H2O <=> 2-Oxoglutarate + Ammonia + NADH + H+ (R00243, EC 1.4.1.2). Catalysed by glutamate dehydrogenase: SLG_00150.
  2-Oxoglutarate <=> Succinyl-CoA. 2-Oxoglutarate + CoA + NAD+ <=> Succinyl-CoA + CO2 + NADH + H+ (R08549, EC 1.2.1.105). Catalysed by 2-oxoglutarate dehydrogenase E1 component: sucA (SLG_00730); dihydrolipoyl dehydrogenase: pdhD, lpd; 2-oxoglutarate dehydrogenase E2 component (dihydrolipoamide succinyltransferase): sucB (SLG_00740).
  4-Aminobutanoate <=> Succinate semialdehyde. 4-Aminobutanoate + 2-Oxoglutarate <=> Succinate semialdehyde + L-Glutamate (R01648, EC 2.6.1.19). Catalysed by 4-aminobutyrate aminotransferase / (S)-3-amino-2-methylpropionate transaminase / 5-aminovalerate transaminase: gabT.
  L-Glutamate <=> L-Glutamyl-tRNA(Glu). tRNA(Glu) + L-Glutamate + ATP <=> L-Glutamyl-tRNA(Glu) + Diphosphate + AMP (R05578, EC 6.1.1.17). Catalysed by glutamyl-tRNA synthetase: gltX (SLG_25250), gltX (SLG_36950).
